Cell Envelope Biosynthesis in Escherichia coli (genome 562.22307)
Subsystem of BiGGr 562_22307, a genome-scale metabolic model of Escherichia coli (genome 562.22307). It holds 138 reactions and 55 genes.

1. phosphoglucosamine mutase, EC 5.4.2.10
   alpha-D-glucosamine 1-phosphate(1-) <-> alpha-D-glucosamine 6-phosphate(1-)  (cytosol)
   Genes: KLFKNNHE_04100

2. glutamate racemase, EC 5.1.1.3
   D-glutamate(1-) <-> L-glutamate(1-)  (cytosol)
   Genes: KLFKNNHE_03274
   Rhea 12813

3. DTDP-4-amino-4,6-dideoxy-D-glucose transaminase
   dTDP-4-dehydro-6-deoxy-alpha-D-glucose(2-) + L-glutamate(1-) -> DTDP-4-amino-4,6-dideoxy-D-galactose + 2-oxoglutarate(2-)  (cytosol)
   Genes: KLFKNNHE_03472

4. DTDP-4-amino-4,6-dideoxy-D-glucose acetyltransferase
   DTDP-4-amino-4,6-dideoxy-D-galactose + acetyl-CoA(4-) -> DTDP-4-acetamido-4,6-dideoxy-D-galactose + coenzyme A(4-) + hydron  (cytosol)
   Genes: KLFKNNHE_03473

5. DTDP-N-4-acetamido-4,6-dideoxy-D-galactose transferase
   DTDP-4-acetamido-4,6-dideoxy-D-galactose + beta-D-ManNAcA-(1->4)-alpha-D-GlcNAc-1-diphospho-ditrans,polycis-undecaprenol(3-) -> dTDP(3-) + hydron + alpha-D-FucNAc4-(1->4)-beta-D-ManNAcA-(1->4)-D-GlcNAc-undecaprenyl diphosphate(3-)  (cytosol)
   Genes: KLFKNNHE_03470

6. UDP-N-acetylglucosamine diphosphorylase, EC 2.7.7.23
   N-acetyl-alpha-D-glucosamine 1-phosphate(2-) + hydron + UTP(4-) -> diphosphate(3-) + UDP-N-acetyl-alpha-D-glucosamine(2-)  (cytosol)
   Genes: KLFKNNHE_03528
   Rhea 13509

7. UDP-N-acetylglucosamine 1-carboxyvinyltransferase
   phosphonatoenolpyruvate + UDP-N-acetyl-alpha-D-glucosamine(2-) -> phosphate + UDP-N-acetyl-3-O-(1-carboxylatovinyl)-alpha-D-glucosamine(3-)  (cytosol)
   Genes: KLFKNNHE_04087
   Rhea 18681

8. UDP-N-acetylenolpyruvoylglucosamine reductase, EC 1.3.1.98
   hydron + NADPH(4-) + UDP-N-acetyl-3-O-(1-carboxylatovinyl)-alpha-D-glucosamine(3-) -> NADP(3-) + UDP-N-acetyl-alpha-D-muramate(3-)  (cytosol)
   Genes: KLFKNNHE_03269
   Rhea 12248

9. 3-oxoacyl-[acyl-carrier-protein] reductase (n-C12:0)
   3-Oxododecanoyl-[acyl-carrier protein] + hydron + NADPH(4-) <-> (R)-3-Hydroxydodecanoyl-[acyl-carrier protein] + NADP(3-)  (cytosol)
   Genes: KLFKNNHE_00640

10. 3-hydroxyacyl-[acyl-carrier-protein] dehydratase (n-C12:0)
   (R)-3-Hydroxydodecanoyl-[acyl-carrier protein] -> Trans-Dodec-2-enoyl-[acyl-carrier protein] + H2O  (cytosol)
   Genes: KLFKNNHE_02546 or KLFKNNHE_00511

11. Enoyl-[acyl-carrier-protein] reductase (NADPH) (n-C12:0)
   Trans-Dodec-2-enoyl-[acyl-carrier protein] + hydron + NADPH(4-) -> Dodecanoyl-ACP (n-C12:0ACP) + NADP(3-)  (cytosol)
   Genes: KLFKNNHE_00891

12. 3-oxoacyl-[acyl-carrier-protein] synthase (n-C14:0)
   Dodecanoyl-ACP (n-C12:0ACP) + Malonyl-[acyl-carrier protein] + hydron -> 3-Oxotetradecanoyl-[acyl-carrier protein] + Acyl carrier protein + CO2  (cytosol)
   Genes: KLFKNNHE_05045 or KLFKNNHE_00642

13. 3-oxoacyl-[acyl-carrier-protein] reductase (n-C14:0)
   3-Oxotetradecanoyl-[acyl-carrier protein] + hydron + NADPH(4-) <-> (R)-3-Hydroxytetradecanoyl-[acyl-carrier protein] + NADP(3-)  (cytosol)
   Genes: KLFKNNHE_00640

14. 3-hydroxyacyl-[acyl-carrier-protein] dehydratase (n-C14:0)
   (R)-3-Hydroxytetradecanoyl-[acyl-carrier protein] -> Trans-Tetradec-2-enoyl-[acyl-carrier protein] + H2O  (cytosol)
   Genes: KLFKNNHE_00511 or KLFKNNHE_02546

15. Enoyl-[acyl-carrier-protein] reductase (NADH) (n-C14:0)
   Trans-Tetradec-2-enoyl-[acyl-carrier protein] + hydron + NADH(2-) -> Myristoyl-ACP (n-C14:0ACP) + NAD(1-)  (cytosol)
   Genes: KLFKNNHE_00891

16. 3-oxoacyl-[acyl-carrier-protein] synthase (n-C16:0)
   Malonyl-[acyl-carrier protein] + Myristoyl-ACP (n-C14:0ACP) + hydron -> 3-Oxohexadecanoyl-[acyl-carrier protein] + Acyl carrier protein + CO2  (cytosol)
   Genes: KLFKNNHE_05045 or KLFKNNHE_00642

17. 3-oxoacyl-[acyl-carrier-protein] reductase (n-C16:0)
   3-Oxohexadecanoyl-[acyl-carrier protein] + hydron + NADPH(4-) <-> R-3-hydroxypalmitoyl-[acyl-carrier protein] + NADP(3-)  (cytosol)
   Genes: KLFKNNHE_00640

18. 3-hydroxyacyl-[acyl-carrier-protein] dehydratase (n-C16:0)
   R-3-hydroxypalmitoyl-[acyl-carrier protein] -> Trans-Hexadec-2-enoyl-[acyl-carrier protein] + H2O  (cytosol)
   Genes: KLFKNNHE_00511 or KLFKNNHE_02546

19. Enoyl-[acyl-carrier-protein] reductase (NADPH) (n-C16:0)
   Trans-Hexadec-2-enoyl-[acyl-carrier protein] + hydron + NADPH(4-) -> Palmitoyl-ACP (n-C16:0ACP) + NADP(3-)  (cytosol)
   Genes: KLFKNNHE_00891

20. 3-oxoacyl-[acyl-carrier-protein] synthase (n-C18:0)
   Malonyl-[acyl-carrier protein] + Palmitoyl-ACP (n-C16:0ACP) + hydron -> 3-Oxooctadecanoyl-[acyl-carrier protein] + Acyl carrier protein + CO2  (cytosol)
   Genes: KLFKNNHE_00642 or KLFKNNHE_05045

21. 3-oxoacyl-[acyl-carrier-protein] reductase (n-C18:0)
   3-Oxooctadecanoyl-[acyl-carrier protein] + hydron + NADPH(4-) <-> (R)-3-Hydroxyoctadecanoyl-[acyl-carrier protein] + NADP(3-)  (cytosol)
   Genes: KLFKNNHE_00640

22. 3-hydroxyacyl-[acyl-carrier-protein] dehydratase (n-C18:0)
   (R)-3-Hydroxyoctadecanoyl-[acyl-carrier protein] -> Trans-octadec-2-enoyl-[acyl-carrier protein] + H2O  (cytosol)
   Genes: KLFKNNHE_00511 or KLFKNNHE_02546

23. Enoyl-[acyl-carrier-protein] reductase (NADH) (n-C18:0)
   Trans-octadec-2-enoyl-[acyl-carrier protein] + hydron + NADH(2-) -> Octadecanoyl-ACP (n-C18:0ACP) + NAD(1-)  (cytosol)
   Genes: KLFKNNHE_00891

24. UDPglucose 6-dehydrogenase, EC 1.1.1.22
   H2O + 2 NAD(1-) + UDP-alpha-D-glucose(2-) -> 3 hydron + 2 NADH(2-) + UDP-alpha-D-glucuronate(3-)  (cytosol)
   Genes: KLFKNNHE_01728
   Rhea 23596

25. GDP-4-oxo-L-fucose reductase, EC 1.1.1.271
   GDP-4-dehydro-6-deoxy-alpha-D-mannose(2-) + hydron + NADPH(4-) -> GDP-beta-L-fucose(2-) + NADP(3-)  (cytosol)
   Genes: KLFKNNHE_01754
   Rhea 18885

26. 3-oxoacyl-[acyl-carrier-protein] reductase (n-C6:0)
   3-Oxohexanoyl-[acyl-carrier protein] + hydron + NADPH(4-) <-> (R)-3-Hydroxyhexanoyl-[acyl-carrier protein] + NADP(3-)  (cytosol)
   Genes: KLFKNNHE_00640

27. 3-hydroxyacyl-[acyl-carrier-protein] dehydratase (n-C6:0)
   (R)-3-Hydroxyhexanoyl-[acyl-carrier protein] -> Trans-Hex-2-enoyl-[acyl-carrier protein] + H2O  (cytosol)
   Genes: KLFKNNHE_00511 or KLFKNNHE_02546

28. Enoyl-[acyl-carrier-protein] reductase (NADPH) (n-C6:0)
   Trans-Hex-2-enoyl-[acyl-carrier protein] + hydron + NADPH(4-) -> Hexanoyl-ACP (n-C6:0ACP) + NADP(3-)  (cytosol)
   Genes: KLFKNNHE_00891

29. 3-oxoacyl-[acyl-carrier-protein] synthase (n-C8:0)
   Hexanoyl-ACP (n-C6:0ACP) + Malonyl-[acyl-carrier protein] + hydron -> 3-Oxooctanoyl-[acyl-carrier protein] + Acyl carrier protein + CO2  (cytosol)
   Genes: KLFKNNHE_05045 or KLFKNNHE_00642

30. 3-oxoacyl-[acyl-carrier-protein] reductase (n-C8:0)
   3-Oxooctanoyl-[acyl-carrier protein] + hydron + NADPH(4-) <-> (R)-3-Hydroxyoctanoyl-[acyl-carrier protein] + NADP(3-)  (cytosol)
   Genes: KLFKNNHE_00640

31. 3-hydroxyacyl-[acyl-carrier-protein] dehydratase (n-C8:0)
   (R)-3-Hydroxyoctanoyl-[acyl-carrier protein] -> Trans-Oct-2-enoyl-[acyl-carrier protein] + H2O  (cytosol)
   Genes: KLFKNNHE_00511 or KLFKNNHE_02546

32. Enoyl-[acyl-carrier-protein] reductase (NADPH) (n-C8:0)
   Trans-Oct-2-enoyl-[acyl-carrier protein] + hydron + NADPH(4-) -> Octanoyl-ACP (n-C8:0ACP) + NADP(3-)  (cytosol)
   Genes: KLFKNNHE_00891

33. 3-oxoacyl-[acyl-carrier-protein] synthase (n-C10:0)
   Malonyl-[acyl-carrier protein] + Octanoyl-ACP (n-C8:0ACP) + hydron -> 3-Oxodecanoyl-[acyl-carrier protein] + Acyl carrier protein + CO2  (cytosol)
   Genes: KLFKNNHE_05045 or KLFKNNHE_00642

34. 3-oxoacyl-[acyl-carrier-protein] reductase (n-C10:0)
   3-Oxodecanoyl-[acyl-carrier protein] + hydron + NADPH(4-) <-> (R)-3-Hydroxydecanoyl-[acyl-carrier protein] + NADP(3-)  (cytosol)
   Genes: KLFKNNHE_00640

35. 3-hydroxyacyl-[acyl-carrier-protein] dehydratase (n-C10:0)
   (R)-3-Hydroxydecanoyl-[acyl-carrier protein] -> Trans-Dec-2-enoyl-[acyl-carrier protein] + H2O  (cytosol)
   Genes: KLFKNNHE_00511 or KLFKNNHE_02546

36. Trans-2-decenoyl-ACP isomerase
   Trans-Dec-2-enoyl-[acyl-carrier protein] <-> Cis-dec-3-enoyl-[acyl-carrier protein] (n-C10:1)  (cytosol)
   Genes: KLFKNNHE_00511

37. 3-oxoacyl-[acyl-carrier-protein] synthase (n-C12:1)
   Cis-dec-3-enoyl-[acyl-carrier protein] (n-C10:1) + Malonyl-[acyl-carrier protein] + hydron -> 3-oxo-cis-dodec-5-enoyl-[acyl-carrier protein] + Acyl carrier protein + CO2  (cytosol)
   Genes: KLFKNNHE_05045

38. 3-oxoacyl-[acyl-carrier-protein] reductase (n-C12:1)
   3-oxo-cis-dodec-5-enoyl-[acyl-carrier protein] + hydron + NADPH(4-) -> (R)-3-hydroxy-cis-dodec-5-enoyl-[acyl-carrier protein] + NADP(3-)  (cytosol)
   Genes: KLFKNNHE_00640

39. 3-hydroxyacyl-[acyl-carrier-protein] dehydratase (n-C12:1)
   (R)-3-hydroxy-cis-dodec-5-enoyl-[acyl-carrier protein] -> Trans-3-cis-5-dodecenoyl-[acyl-carrier protein] + H2O  (cytosol)
   Genes: KLFKNNHE_00511 or KLFKNNHE_02546

40. Enoyl-[acyl-carrier-protein] reductase (NADPH) (n-C12:1)
   Trans-3-cis-5-dodecenoyl-[acyl-carrier protein] + hydron + NADPH(4-) -> Cis-dodec-5-enoyl-[acyl-carrier protein] (n-C12:1) + NADP(3-)  (cytosol)
   Genes: KLFKNNHE_00891

41. 3-oxoacyl-[acyl-carrier-protein] synthase (n-C14:1)
   Cis-dodec-5-enoyl-[acyl-carrier protein] (n-C12:1) + Malonyl-[acyl-carrier protein] + hydron -> 3-oxo-cis-myristol-7-eoyl-[acyl-carrier protein] + Acyl carrier protein + CO2  (cytosol)
   Genes: KLFKNNHE_05045

42. 3-oxoacyl-[acyl-carrier-protein] reductase (n-C14:1)
   3-oxo-cis-myristol-7-eoyl-[acyl-carrier protein] + hydron + NADPH(4-) -> (R)-3-hydroxy-cis-myristol-7-eoyl-[acyl-carrier protein] + NADP(3-)  (cytosol)
   Genes: KLFKNNHE_00640

43. 3-hydroxyacyl-[acyl-carrier-protein] dehydratase (n-C14:1)
   (R)-3-hydroxy-cis-myristol-7-eoyl-[acyl-carrier protein] -> Trans-3-cis-7-myristoleoyl-[acyl-carrier protein] + H2O  (cytosol)
   Genes: KLFKNNHE_00511 or KLFKNNHE_02546

44. Enoyl-[acyl-carrier-protein] reductase (NADPH) (n-C14:1)
   Trans-3-cis-7-myristoleoyl-[acyl-carrier protein] + hydron + NADPH(4-) -> Cis-tetradec-7-enoyl-[acyl-carrier protein] (n-C14:1) + NADP(3-)  (cytosol)
   Genes: KLFKNNHE_00891

45. 3-oxoacyl-[acyl-carrier-protein] synthase (n-C16:1)
   Malonyl-[acyl-carrier protein] + Cis-tetradec-7-enoyl-[acyl-carrier protein] (n-C14:1) + hydron -> 3-oxo-cis-palm-9-eoyl-[acyl-carrier protein] + Acyl carrier protein + CO2  (cytosol)
   Genes: KLFKNNHE_05045

46. 3-oxoacyl-[acyl-carrier-protein] reductase (n-C16:1)
   3-oxo-cis-palm-9-eoyl-[acyl-carrier protein] + hydron + NADPH(4-) -> (R)-3-hydroxy-cis-palm-9-eoyl-[acyl-carrier protein] + NADP(3-)  (cytosol)
   Genes: KLFKNNHE_00640

47. 3-hydroxyacyl-[acyl-carrier-protein] dehydratase (n-C16:1)
   (R)-3-hydroxy-cis-palm-9-eoyl-[acyl-carrier protein] -> Trans-3-cis-9-palmitoleoyl-[acyl-carrier protein] + H2O  (cytosol)
   Genes: KLFKNNHE_00511 or KLFKNNHE_02546

48. Enoyl-[acyl-carrier-protein] reductase (NADH) (n-C16:1)
   Trans-3-cis-9-palmitoleoyl-[acyl-carrier protein] + hydron + NADH(2-) -> Cis-hexadec-9-enoyl-[acyl-carrier protein] (n-C16:1) + NAD(1-)  (cytosol)
   Genes: KLFKNNHE_00891

49. 3-oxoacyl-[acyl-carrier-protein] synthase (n-C18:1)
   Cis-hexadec-9-enoyl-[acyl-carrier protein] (n-C16:1) + Malonyl-[acyl-carrier protein] + hydron -> 3-oxo-cis-vacc-11-enoyl-[acyl-carrier protein] + Acyl carrier protein + CO2  (cytosol)
   Genes: KLFKNNHE_00642

50. 3-oxoacyl-[acyl-carrier-protein] reductase (n-C18:1)
   3-oxo-cis-vacc-11-enoyl-[acyl-carrier protein] + hydron + NADPH(4-) -> (R)-3-hydroxy-cis-vacc-11-enoyl-[acyl-carrier protein] + NADP(3-)  (cytosol)
   Genes: KLFKNNHE_00640

51. 3-hydroxyacyl-[acyl-carrier-protein] dehydratase (n-C18:1)
   (R)-3-hydroxy-cis-vacc-11-enoyl-[acyl-carrier protein] -> Trans-3-cis-11-vacceoyl-[acyl-carrier protein] + H2O  (cytosol)
   Genes: KLFKNNHE_00511 or KLFKNNHE_02546

52. Enoyl-[acyl-carrier-protein] reductase (NADH) (n-C18:1)
   Trans-3-cis-11-vacceoyl-[acyl-carrier protein] + hydron + NADH(2-) -> Cis-octadec-11-enoyl-[acyl-carrier protein] (n-C18:1) + NAD(1-)  (cytosol)
   Genes: KLFKNNHE_00891

53. UDP-N-acetyl-D-mannosamine oxidoreductase, EC 1.1.1.336
   H2O + 2 NAD(1-) + UDP-N-acetyl-alpha-D-mannosamine(2-) -> 3 hydron + 2 NADH(2-) + UDP-N-acetyl-alpha-D-mannosaminouronate(3-)  (cytosol)
   Genes: KLFKNNHE_03474
   Rhea 25780

54. glucose-1-phosphate thymidylyltransferase, EC 2.7.7.24
   dTTP(4-) + D-glucopyranose 1-phosphate(2-) + hydron -> dTDP-alpha-D-glucose(2-) + diphosphate(3-)  (cytosol)
   Genes: KLFKNNHE_01739

55. dTDPglucose 4,6-dehydratase, EC 4.2.1.46
   dTDP-alpha-D-glucose(2-) -> dTDP-4-dehydro-6-deoxy-alpha-D-glucose(2-) + H2O  (cytosol)
   Genes: KLFKNNHE_01741
   Rhea 17221

56. dTDP-4-dehydrorhamnose 3,5-epimerase, EC 5.1.3.13
   dTDP-4-dehydro-6-deoxy-alpha-D-glucose(2-) -> dTDP-4-dehydro-beta-L-rhamnose(2-)  (cytosol)
   Genes: GAP
   Rhea 16969

57. dTDP-4-dehydrorhamnose reductase, EC 1.1.1.133
   dTDP-4-dehydro-beta-L-rhamnose(2-) + hydron + NADPH(4-) -> dTDP-6-deoxy-beta-L-mannose(2-) + NADP(3-)  (cytosol)
   Genes: KLFKNNHE_01740
   Rhea 21796

58. 3-oxoacyl-[acyl-carrier-protein] reductase (n-C4:0)
   Acetoacetyl-ACP + hydron + NADPH(4-) <-> (3R)-3-Hydroxyacyl-[acyl-carrier protein] + NADP(3-)  (cytosol)
   Genes: KLFKNNHE_00640

59. 3-hydroxyacyl-[acyl-carrier-protein] dehydratase (n-C4:0)
   (3R)-3-Hydroxyacyl-[acyl-carrier protein] -> But-2-enoyl-[acyl-carrier protein] + H2O  (cytosol)
   Genes: KLFKNNHE_00511 or KLFKNNHE_02546

60. Enoyl-[acyl-carrier-protein] reductase (NADPH) (n-C4:0)
   But-2-enoyl-[acyl-carrier protein] + hydron + NADPH(4-) -> Butyryl-ACP (n-C4:0ACP) + NADP(3-)  (cytosol)
   Genes: KLFKNNHE_00891

61. 3-oxoacyl-[acyl-carrier-protein] synthase (n-C6:0)
   Butyryl-ACP (n-C4:0ACP) + Malonyl-[acyl-carrier protein] + hydron -> 3-Oxohexanoyl-[acyl-carrier protein] + Acyl carrier protein + CO2  (cytosol)
   Genes: KLFKNNHE_00642 or KLFKNNHE_05045

62. Acyl-[acyl-carrier-protein] synthetase (n-C14:0)
   Acyl carrier protein + ATP(4-) + tetradecanoate -> Myristoyl-ACP (n-C14:0ACP) + adenosine 5'-monophosphate(2-) + diphosphate(3-)  (cytosol)
   Genes: KLFKNNHE_00641 and KLFKNNHE_04550

63. Fatty-acyl-ACP hydrolase
   Myristoyl-ACP (n-C14:0ACP) + H2O -> Acyl carrier protein + hydron + tetradecanoate  (cytosol)
   Genes: KLFKNNHE_02328

64. Acyl-[acyl-carrier-protein] synthetase  (n-C14:1)
   Acyl carrier protein + ATP(4-) + myristoleate -> Cis-tetradec-7-enoyl-[acyl-carrier protein] (n-C14:1) + adenosine 5'-monophosphate(2-) + diphosphate(3-)  (cytosol)
   Genes: KLFKNNHE_00641 and KLFKNNHE_04550

65. Fatty-acyl-ACP hydrolase
   Cis-tetradec-7-enoyl-[acyl-carrier protein] (n-C14:1) + H2O -> Acyl carrier protein + hydron + myristoleate  (cytosol)
   Genes: KLFKNNHE_02328

66. Acyl-[acyl-carrier-protein] synthetase  (n-C16:0)
   Acyl carrier protein + ATP(4-) + hexadecanoate -> Palmitoyl-ACP (n-C16:0ACP) + adenosine 5'-monophosphate(2-) + diphosphate(3-)  (cytosol)
   Genes: KLFKNNHE_00641 and KLFKNNHE_04550

67. Fatty-acyl-ACP hydrolase
   Palmitoyl-ACP (n-C16:0ACP) + H2O -> Acyl carrier protein + hydron + hexadecanoate  (cytosol)
   Genes: KLFKNNHE_02328

68. Acyl-[acyl-carrier-protein] synthetase  (n-C16:1)
   Acyl carrier protein + ATP(4-) + palmitoleate -> Cis-hexadec-9-enoyl-[acyl-carrier protein] (n-C16:1) + adenosine 5'-monophosphate(2-) + diphosphate(3-)  (cytosol)
   Genes: KLFKNNHE_04550 and KLFKNNHE_00641

69. Fatty-acyl-ACP hydrolase
   Cis-hexadec-9-enoyl-[acyl-carrier protein] (n-C16:1) + H2O -> Acyl carrier protein + hydron + palmitoleate  (cytosol)
   Genes: KLFKNNHE_02328

70. Acyl-[acyl-carrier-protein] synthetase  (n-C18:1)
   Acyl carrier protein + ATP(4-) + oleate -> Cis-octadec-11-enoyl-[acyl-carrier protein] (n-C18:1) + adenosine 5'-monophosphate(2-) + diphosphate(3-)  (cytosol)
   Genes: KLFKNNHE_00641 and KLFKNNHE_04550

71. Acyl-[acyl-carrier-protein] synthetase  (n-C10:0)
   Acyl carrier protein + ATP(4-) + decanoate -> Decanoyl-ACP (n-C10:0ACP) + adenosine 5'-monophosphate(2-) + diphosphate(3-)  (cytosol)
   Genes: KLFKNNHE_00641 and KLFKNNHE_04550

72. 3-oxoacyl-[acyl-carrier-protein] synthase (n-C12:0)
   Decanoyl-ACP (n-C10:0ACP) + Malonyl-[acyl-carrier protein] + hydron -> 3-Oxododecanoyl-[acyl-carrier protein] + Acyl carrier protein + CO2  (cytosol)
   Genes: KLFKNNHE_00642 or KLFKNNHE_05045

73. Acyl-[acyl-carrier-protein] synthetase  (n-C8:0)
   Acyl carrier protein + ATP(4-) + octanoate -> Octanoyl-ACP (n-C8:0ACP) + adenosine 5'-monophosphate(2-) + diphosphate(3-)  (cytosol)
   Genes: KLFKNNHE_00641 and KLFKNNHE_04550

74. Fatty-acyl-ACP hydrolase
   Octanoyl-ACP (n-C8:0ACP) + H2O -> Acyl carrier protein + hydron + octanoate  (cytosol)
   Genes: KLFKNNHE_02328

75. Acyl-[acyl-carrier-protein] synthetase  (n-C18:0)
   Acyl carrier protein + ATP(4-) + octadecanoate -> Octadecanoyl-ACP (n-C18:0ACP) + adenosine 5'-monophosphate(2-) + diphosphate(3-)  (cytosol)
   Genes: KLFKNNHE_00641 and KLFKNNHE_04550

76. Acyl-[acyl-carrier-protein] synthetase  (n-C12:0)
   Acyl carrier protein + ATP(4-) + dodecanoate -> Dodecanoyl-ACP (n-C12:0ACP) + adenosine 5'-monophosphate(2-) + diphosphate(3-)  (cytosol)
   Genes: KLFKNNHE_00641 and KLFKNNHE_04550

77. Fatty-acyl-ACP hydrolase
   Dodecanoyl-ACP (n-C12:0ACP) + H2O -> Acyl carrier protein + dodecanoate + hydron  (cytosol)
   Genes: KLFKNNHE_02328

78. UTP-glucose-1-phosphate uridylyltransferase (irreversible), EC 2.7.7.64, 2.7.7.9
   D-glucopyranose 1-phosphate(2-) + hydron + UTP(4-) -> diphosphate(3-) + UDP-alpha-D-glucose(2-)  (cytosol)
   Genes: KLFKNNHE_00832

79. undecaprenyl-phosphate glucose phosphotransferase
   ditrans,polycis-undecaprenyl phosphate(2-) + UDP-alpha-D-glucose(2-) <-> alpha-D-glucosyl ditrans,polycis-undecaprenyl diphosphate(2-) + uridine 5'-monophosphate(2-)  (cytosol)
   Genes: KLFKNNHE_01749
   Rhea 28126

80. mannose-1-phosphate guanylyltransferase (GDP), EC 2.7.7.22
   GDP(3-) + hydron + alpha-D-mannose 1-phosphate(2-) -> GDP-alpha-D-mannose(2-) + phosphate  (cytosol)
   Genes: KLFKNNHE_01751
   Rhea 12905

81. GDP-D-mannose dehydratase
   GDP-alpha-D-mannose(2-) -> Ecoli_panGEMs__gdpofuc_DUP1 + H2O  (cytosol)
   Genes: KLFKNNHE_01755

82. GDP-4-dehydro-6-deoxy-D-mannose epimerase
   Ecoli_panGEMs__gdpofuc_DUP1 -> GDP-4-dehydro-6-deoxy-alpha-D-mannose(2-)  (cytosol)
   Genes: KLFKNNHE_01754

83. GDP-mannose mannosyl hydrolase
   GDP-alpha-D-mannose(2-) + H2O -> GDP(3-) + hydron + D-mannopyranose  (cytosol)
   Genes: KLFKNNHE_01753
   Rhea 28102

84. D-alanine-D-alanine ligase (reversible), EC 6.3.2.4
   2 D-alanine + ATP(4-) <-> ADP(3-) + D-alanyl-D-alanine zwitterion + hydron + phosphate  (cytosol)
   Genes: KLFKNNHE_02352 or KLFKNNHE_02630
   Rhea 11224

85. UDP-N-acetylmuramoyl-L-alanyl-D-glutamyl-meso-2,6-diaminopimeloyl-D-alanyl-D-alanine synthetase, EC 6.3.2.10
   D-alanyl-D-alanine zwitterion + ATP(4-) + UDP-N-acetyl-alpha-D-muramoyl-L-alanyl-D-gamma-glutamyl-meso-2,6-diaminoheptanedioate(4-) -> ADP(3-) + hydron + phosphate + UDP-N-acetylmuramoyl-L-alanyl-gamma-D-glutamyl-meso-2,6-diaminopimeloyl-D-alanyl-D-alaninate(4-)  (cytosol)
   Genes: KLFKNNHE_02636
   Rhea 28374

86. Enoyl-[acyl-carrier-protein] reductase (NADH) (n-C14:1)
   Trans-3-cis-7-myristoleoyl-[acyl-carrier protein] + hydron + NADH(2-) -> Cis-tetradec-7-enoyl-[acyl-carrier protein] (n-C14:1) + NAD(1-)  (cytosol)
   Genes: KLFKNNHE_00891

87. Enoyl-[acyl-carrier-protein] reductase (NADPH) (n-C18:1)
   Trans-3-cis-11-vacceoyl-[acyl-carrier protein] + hydron + NADPH(4-) -> Cis-octadec-11-enoyl-[acyl-carrier protein] (n-C18:1) + NADP(3-)  (cytosol)
   Genes: KLFKNNHE_00891

88. Enoyl-[acyl-carrier-protein] reductase (NADPH) (n-C18:0)
   Trans-octadec-2-enoyl-[acyl-carrier protein] + hydron + NADPH(4-) -> Octadecanoyl-ACP (n-C18:0ACP) + NADP(3-)  (cytosol)
   Genes: KLFKNNHE_00891

89. Enoyl-[acyl-carrier-protein] reductase (NADPH) (n-C16:1)
   Trans-3-cis-9-palmitoleoyl-[acyl-carrier protein] + hydron + NADPH(4-) -> Cis-hexadec-9-enoyl-[acyl-carrier protein] (n-C16:1) + NADP(3-)  (cytosol)
   Genes: KLFKNNHE_00891

90. Enoyl-[acyl-carrier-protein] reductase (NADPH) (n-C10:0)
   Trans-Dec-2-enoyl-[acyl-carrier protein] + hydron + NADPH(4-) -> Decanoyl-ACP (n-C10:0ACP) + NADP(3-)  (cytosol)
   Genes: KLFKNNHE_00891

91. Fatty-acyl-ACP hydrolase
   Decanoyl-ACP (n-C10:0ACP) + H2O -> Acyl carrier protein + decanoate + hydron  (cytosol)
   Genes: KLFKNNHE_02328

92. Enoyl-[acyl-carrier-protein] reductase (NADH) (n-C12:1)
   Trans-3-cis-5-dodecenoyl-[acyl-carrier protein] + hydron + NADH(2-) -> Cis-dodec-5-enoyl-[acyl-carrier protein] (n-C12:1) + NAD(1-)  (cytosol)
   Genes: KLFKNNHE_00891

93. Enoyl-[acyl-carrier-protein] reductase (NADH) (n-C10:0)
   Trans-Dec-2-enoyl-[acyl-carrier protein] + hydron + NADH(2-) -> Decanoyl-ACP (n-C10:0ACP) + NAD(1-)  (cytosol)
   Genes: KLFKNNHE_00891

94. Enoyl-[acyl-carrier-protein] reductase (NADH) (n-C12:0)
   Trans-Dodec-2-enoyl-[acyl-carrier protein] + hydron + NADH(2-) -> Dodecanoyl-ACP (n-C12:0ACP) + NAD(1-)  (cytosol)
   Genes: KLFKNNHE_00891

95. Enoyl-[acyl-carrier-protein] reductase (NADH) (n-C16:0)
   Trans-Hexadec-2-enoyl-[acyl-carrier protein] + hydron + NADH(2-) -> Palmitoyl-ACP (n-C16:0ACP) + NAD(1-)  (cytosol)
   Genes: KLFKNNHE_00891

96. Enoyl-[acyl-carrier-protein] reductase (NADPH) (n-C14:0)
   Trans-Tetradec-2-enoyl-[acyl-carrier protein] + hydron + NADPH(4-) -> Myristoyl-ACP (n-C14:0ACP) + NADP(3-)  (cytosol)
   Genes: KLFKNNHE_00891

97. Enoyl-[acyl-carrier-protein] reductase (NADH) (n-C4:0)
   But-2-enoyl-[acyl-carrier protein] + hydron + NADH(2-) -> Butyryl-ACP (n-C4:0ACP) + NAD(1-)  (cytosol)
   Genes: KLFKNNHE_00891

98. Enoyl-[acyl-carrier-protein] reductase (NADH) (n-C6:0)
   Trans-Hex-2-enoyl-[acyl-carrier protein] + hydron + NADH(2-) -> Hexanoyl-ACP (n-C6:0ACP) + NAD(1-)  (cytosol)
   Genes: KLFKNNHE_00891

99. Enoyl-[acyl-carrier-protein] reductase (NADH) (n-C8:0)
   Trans-Oct-2-enoyl-[acyl-carrier protein] + hydron + NADH(2-) -> Octanoyl-ACP (n-C8:0ACP) + NAD(1-)  (cytosol)
   Genes: KLFKNNHE_00891

100. phospho-N-acetylmuramoyl-pentapeptide-transferase (meso-2,6-diaminopimelate), EC 2.7.8.13
   ditrans,polycis-undecaprenyl phosphate(2-) + UDP-N-acetylmuramoyl-L-alanyl-gamma-D-glutamyl-meso-2,6-diaminopimeloyl-D-alanyl-D-alaninate(4-) -> undecaprenyldiphospho-N-acetylmuramoyl-L-alanyl-D-gamma-glutamyl-meso-2,6-diaminopimeloyl-D-alanyl-D-alanine(4-) + uridine 5'-monophosphate(2-)  (cytosol)
   Genes: KLFKNNHE_02635
   Rhea 28386

101. UDP-N-acetylglucosamine-N-acetylmuramyl-(pentapeptide)pyrophosphoryl-undecaprenol N-acetylglucosamine transferase, EC 2.4.1.227
   UDP-N-acetyl-alpha-D-glucosamine(2-) + undecaprenyldiphospho-N-acetylmuramoyl-L-alanyl-D-gamma-glutamyl-meso-2,6-diaminopimeloyl-D-alanyl-D-alanine(4-) -> hydron + undecaprenyldiphospho-N-acetyl-(N-acetylglucosaminyl)muramoyl-L-alanyl-D-gamma-glutamyl-meso-2,6-diaminopimeloyl-D-alanyl-D-alanine(4-) + UDP(3-)  (cytosol)
   Genes: KLFKNNHE_02632
   Rhea 31227

102. Poly-?-1,6-N-acetyl-D-glucosamine synthase
   Poly-?-1,6-N-acetyl-D-glucosamine + UDP(3-) <-> UDP-N-acetyl-alpha-D-glucosamine(2-)  (cytosol)
   Genes: KLFKNNHE_00573 and KLFKNNHE_00574

103. UDP-N-acetylglucosamine 2-epimerase, EC 5.1.3.14
   UDP-N-acetyl-alpha-D-glucosamine(2-) <-> UDP-N-acetyl-alpha-D-mannosamine(2-)  (cytosol)
   Genes: KLFKNNHE_03475
   Rhea 17213

104. UDP-N-acetylglucosamine:undecaprenylphosphate N-acetylglucosamine -1-phosphate transferase
   UDP-N-acetyl-alpha-D-glucosamine(2-) + ditrans,polycis-undecaprenyl phosphate(2-) -> uridine 5'-monophosphate(2-) + N-acetyl-alpha-D-glucosaminyl-1-diphospho-ditrans,polycis-undecaprenol(2-)  (cytosol)
   Genes: KLFKNNHE_03477
   Rhea 28090

105. UDP-N-acetyl-D-mannosaminuronic acid transferase, EC 2.4.1.180
   UDP-N-acetyl-alpha-D-mannosaminouronate(3-) + N-acetyl-alpha-D-glucosaminyl-1-diphospho-ditrans,polycis-undecaprenol(2-) -> hydron + UDP(3-) + beta-D-ManNAcA-(1->4)-alpha-D-GlcNAc-1-diphospho-ditrans,polycis-undecaprenol(3-)  (cytosol)
   Genes: KLFKNNHE_03468
   Rhea 28366

106. GDP-mannose phyrophosphatase, EC 3.6.1.-, 3.6.1.21
   GDP-alpha-D-mannose(2-) + H2O -> guanosine 5'-monophosphate(2-) + 2 hydron + alpha-D-mannose 1-phosphate(2-)  (cytosol)
   Genes: KLFKNNHE_04913
   Rhea 27978

107. UDP-N-acetylmuramoyl-L-alanine synthetase, EC 6.3.2.8
   L-alanine + ATP(4-) + UDP-N-acetyl-alpha-D-muramate(3-) -> ADP(3-) + hydron + phosphate + UDP-N-acetylmuramoyl-L-alaninate(3-)  (cytosol)
   Genes: KLFKNNHE_02631

108. UDP-N-acetylmuramoyl-L-alanyl-D-glutamate synthetase, EC 6.3.2.9
   ATP(4-) + D-glutamate(1-) + UDP-N-acetylmuramoyl-L-alaninate(3-) -> ADP(3-) + hydron + phosphate + UDP-N-acetyl-alpha-D-muramoyl-L-alanyl-D-glutamate(4-)  (cytosol)
   Genes: KLFKNNHE_02634

109. UDP-N-acetylmuramoyl-L-alanyl-D-glutamyl-meso-2,6-diaminopimelate synthetase, EC 6.3.2.13
   meso-2,6-diaminopimelic acid dizwitterion + ATP(4-) + UDP-N-acetyl-alpha-D-muramoyl-L-alanyl-D-glutamate(4-) -> ADP(3-) + hydron + phosphate + UDP-N-acetyl-alpha-D-muramoyl-L-alanyl-D-gamma-glutamyl-meso-2,6-diaminoheptanedioate(4-)  (cytosol)
   Genes: KLFKNNHE_02637
   Rhea 23676

110. fatty-acid-CoA ligase (hexadecanoate transport via vectoral Co-A coupling)
   ATP(4-) [cytosol] + coenzyme A(4-) [cytosol] + hydron [periplasm] + hexadecanoate [periplasm] -> adenosine 5'-monophosphate(2-) [cytosol] + hydron [cytosol] + palmitoyl-CoA(4-) [cytosol] + diphosphate(3-) [cytosol]
   Genes: KLFKNNHE_01376 or KLFKNNHE_01477

111. fatty-acid-CoA thioesterase (hexadecanoate), EC 3.1.2.2, 3.1.2.22
   H2O + palmitoyl-CoA(4-) -> coenzyme A(4-) + hydron + hexadecanoate  (cytosol)
   Genes: KLFKNNHE_02280
   Rhea 16645

112. fatty-acid-CoA ligase (octadecanoate transport via vectoral Co-A coupling)
   ATP(4-) [cytosol] + coenzyme A(4-) [cytosol] + hydron [periplasm] + octadecanoate [periplasm] -> adenosine 5'-monophosphate(2-) [cytosol] + hydron [cytosol] + diphosphate(3-) [cytosol] + stearoyl-CoA(4-) [cytosol]
   Genes: KLFKNNHE_01376 or KLFKNNHE_01477

113. fatty-acid-CoA thioesterase (octadecanoate), EC 3.1.2.2
   H2O + stearoyl-CoA(4-) -> coenzyme A(4-) + hydron + octadecanoate  (cytosol)
   Genes: KLFKNNHE_02280
   Rhea 30139

114. fatty-acid-CoA ligase (octanoate transport via vectoral Co-A coupling)
   ATP(4-) [cytosol] + coenzyme A(4-) [cytosol] + hydron [periplasm] + octanoate [periplasm] -> adenosine 5'-monophosphate(2-) [cytosol] + hydron [cytosol] + octanoyl-CoA(4-) [cytosol] + diphosphate(3-) [cytosol]
   Genes: KLFKNNHE_01477 or KLFKNNHE_01376

115. fatty-acid-CoA thioesterase (octanoate)
   H2O + octanoyl-CoA(4-) -> coenzyme A(4-) + hydron + octanoate  (cytosol)
   Genes: KLFKNNHE_02280
   Rhea 30143

116. fatty-acid-CoA ligase (hexanoate transport via vectoral Co-A coupling)
   ATP(4-) [cytosol] + coenzyme A(4-) [cytosol] + hydron [periplasm] + hexanoate [periplasm] -> adenosine 5'-monophosphate(2-) [cytosol] + hydron [cytosol] + hexanoyl-CoA(4-) [cytosol] + diphosphate(3-) [cytosol]
   Genes: KLFKNNHE_01477 or KLFKNNHE_01376

117. fatty-acid-CoA thioesterase (hexanoate)
   H2O + hexanoyl-CoA(4-) -> coenzyme A(4-) + hydron + hexanoate  (cytosol)
   Genes: KLFKNNHE_02280
   Rhea 40115

118. fatty-acid-CoA ligase (decanoate transport via vectoral Co-A coupling)
   ATP(4-) [cytosol] + coenzyme A(4-) [cytosol] + decanoate [periplasm] + hydron [periplasm] -> adenosine 5'-monophosphate(2-) [cytosol] + decanoyl-CoA(4-) [cytosol] + hydron [cytosol] + diphosphate(3-) [cytosol]
   Genes: KLFKNNHE_01477 or KLFKNNHE_01376

119. fatty-acid-CoA thioesterase (decanoate), EC 3.1.2.2
   decanoyl-CoA(4-) + H2O -> coenzyme A(4-) + decanoate + hydron  (cytosol)
   Genes: KLFKNNHE_02280
   Rhea 40059

120. fatty-acid-CoA ligase (dodecanoate transport via vectoral Co-A coupling)
   ATP(4-) [cytosol] + coenzyme A(4-) [cytosol] + dodecanoate [periplasm] + hydron [periplasm] -> adenosine 5'-monophosphate(2-) [cytosol] + lauroyl-CoA(4-) [cytosol] + hydron [cytosol] + diphosphate(3-) [cytosol]
   Genes: KLFKNNHE_01376 or KLFKNNHE_01477

121. fatty-acid-CoA thioesterase (dodecanoate), EC 3.1.2.2
   lauroyl-CoA(4-) + H2O -> coenzyme A(4-) + dodecanoate + hydron  (cytosol)
   Genes: KLFKNNHE_02280
   Rhea 30135

122. fatty-acid-CoA ligase (tetradecanoate transport via vectoral Co-A coupling)
   ATP(4-) [cytosol] + coenzyme A(4-) [cytosol] + hydron [periplasm] + tetradecanoate [periplasm] -> adenosine 5'-monophosphate(2-) [cytosol] + hydron [cytosol] + diphosphate(3-) [cytosol] + myristoyl-CoA(4-) [cytosol]
   Genes: KLFKNNHE_01376 or KLFKNNHE_01477

123. fatty-acid-CoA thioesterase (tetradecanoate), EC 3.1.2.2
   H2O + myristoyl-CoA(4-) -> coenzyme A(4-) + hydron + tetradecanoate  (cytosol)
   Genes: KLFKNNHE_02280
   Rhea 40119

124. fatty-acid-CoA ligase (octadecenoate transport via vectoral Co-A coupling)
   ATP(4-) [cytosol] + coenzyme A(4-) [cytosol] + hydron [periplasm] + oleate [periplasm] -> adenosine 5'-monophosphate(2-) [cytosol] + hydron [cytosol] + oleoyl-CoA(4-) [cytosol] + diphosphate(3-) [cytosol]
   Genes: KLFKNNHE_01477 or KLFKNNHE_01376

125. fatty-acid-CoA thioesterase (octadecenoate)
   H2O + oleoyl-CoA(4-) -> coenzyme A(4-) + hydron + oleate  (cytosol)
   Genes: KLFKNNHE_02280
   Rhea 40139

126. fatty-acid-CoA ligase (tetradecenoate transport via vectoral Co-A coupling)
   ATP(4-) [cytosol] + coenzyme A(4-) [cytosol] + hydron [periplasm] + myristoleate [periplasm] -> adenosine 5'-monophosphate(2-) [cytosol] + hydron [cytosol] + diphosphate(3-) [cytosol] + (9Z)-myristoleoyl-CoA(4-) [cytosol]
   Genes: KLFKNNHE_01376 or KLFKNNHE_01477

127. fatty-acid-CoA thioesterase (tetradecenoate)
   H2O + (9Z)-myristoleoyl-CoA(4-) -> coenzyme A(4-) + hydron + myristoleate  (cytosol)
   Genes: KLFKNNHE_02280
   Rhea 40135

128. fatty-acid-CoA ligase (hexadecenoate transport via vectoral Co-A coupling)
   ATP(4-) [cytosol] + coenzyme A(4-) [cytosol] + hydron [periplasm] + palmitoleate [periplasm] -> adenosine 5'-monophosphate(2-) [cytosol] + hydron [cytosol] + palmitoleoyl-CoA(4-) [cytosol] + diphosphate(3-) [cytosol]
   Genes: KLFKNNHE_01477 or KLFKNNHE_01376

129. fatty-acid-CoA thioesterase (hexadecenoate)
   H2O + palmitoleoyl-CoA(4-) -> coenzyme A(4-) + hydron + palmitoleate  (cytosol)
   Genes: KLFKNNHE_02280
   Rhea 40131

130. glucosamine-1-phosphate N-acetyltransferase, EC 2.3.1.157, 2.3.1.4
   acetyl-CoA(4-) + alpha-D-glucosamine 1-phosphate(1-) -> N-acetyl-alpha-D-glucosamine 1-phosphate(2-) + coenzyme A(4-) + hydron  (cytosol)
   Genes: KLFKNNHE_03528
   Rhea 13725

131. glutamine-fructose-6-phosphate transaminase, EC 2.6.1.16
   beta-D-fructofuranose 6-phosphate(2-) + L-glutamine -> alpha-D-glucosamine 6-phosphate(1-) + L-glutamate(1-)  (cytosol)
   Genes: KLFKNNHE_03529

132. Ethanolamine ammonia-lyase, EC 4.3.1.7
   ethanolaminium(1+) -> acetaldehyde + ammonium  (cytosol)
   Genes: KLFKNNHE_04930 and KLFKNNHE_04931
   Rhea 15313

133. myo-inositol 1-phosphatase, EC 3.1.3.25
   H2O + 1D-myo-inositol 1-phosphate(2-) -> myo-inositol + phosphate  (cytosol)
   Genes: KLFKNNHE_04841
   Rhea 27670

134. undecaprenyl-diphosphatase
   H2O + ditrans,polycis-undecaprenyl diphosphate(3-) -> hydron + phosphate + ditrans,polycis-undecaprenyl phosphate(2-)  (cytosol)
   Genes: KLFKNNHE_01891 or KLFKNNHE_00880 or KLFKNNHE_04213
   Rhea 28094

135. undecaprenyl-diphosphatase (periplasm)
   H2O + ditrans,polycis-undecaprenyl diphosphate(3-) -> hydron + phosphate + ditrans,polycis-undecaprenyl phosphate(2-)  (periplasm)
   Genes: KLFKNNHE_00880 or KLFKNNHE_04213 or KLFKNNHE_01891
   Rhea 28094

136. 5-keto-4-deoxyuronate isomerase
   5-dehydro-4-deoxy-D-glucuronate -> 3-deoxy-D-glycero-hexo-2,5-diulosonate  (cytosol)
   Genes: KLFKNNHE_04543
   Rhea 23896

137. ?-D-xyloside xylohydrolase
   Isoprimeverose + H2O -> D-glucopyranose + D-xylopyranose  (cytosol)
   Genes: KLFKNNHE_03615

138. UDPgalactopyranose mutase, EC 5.4.99.9
   UDP-alpha-D-galactose(2-) -> UDP-alpha-D-galactofuranose(2-)  (cytosol)
   Genes: GAP
   Rhea 24132

Genes: KLFKNNHE_04100, KLFKNNHE_03528, KLFKNNHE_04087, KLFKNNHE_03274, KLFKNNHE_03475, KLFKNNHE_01754, KLFKNNHE_00641, KLFKNNHE_04550, KLFKNNHE_01739, KLFKNNHE_01741, KLFKNNHE_01740, KLFKNNHE_03269, KLFKNNHE_02635, KLFKNNHE_02632, KLFKNNHE_03473, KLFKNNHE_00832, KLFKNNHE_02637, KLFKNNHE_02631, KLFKNNHE_02634, KLFKNNHE_01755, KLFKNNHE_02636, KLFKNNHE_03529, KLFKNNHE_04930, KLFKNNHE_04931, KLFKNNHE_01751, KLFKNNHE_04841, KLFKNNHE_01728, KLFKNNHE_03472, KLFKNNHE_03474, KLFKNNHE_03468, KLFKNNHE_03477, KLFKNNHE_03470, KLFKNNHE_01376, KLFKNNHE_01477, KLFKNNHE_01891, KLFKNNHE_00880, KLFKNNHE_04213, KLFKNNHE_02280, KLFKNNHE_01753, KLFKNNHE_02352, KLFKNNHE_02630, KLFKNNHE_00511, KLFKNNHE_05045, KLFKNNHE_00891, KLFKNNHE_00640, KLFKNNHE_02546, KLFKNNHE_00642, KLFKNNHE_04543, KLFKNNHE_02328, KLFKNNHE_04913, KLFKNNHE_03615, KLFKNNHE_00573, KLFKNNHE_00574, KLFKNNHE_01749, GAP